Threonine and Lysine Metabolism in an organism that the file does not name
Subsystem of Published model iRC1080, a genome-scale metabolic model of an organism that the file does not name. It holds 6 reactions and 7 genes.
The model file names no subsystems; reactions are grouped by the subsystem or pathway that their identifiers have in BiGG, VMH, KEGG or MetaCyc, so a group may be only a fragment of its pathway.

1. homoserine kinase, EC 2.7.1.39
   ATP + L-Homoserine => ADP + H+ + O-Phospho-L-homoserine  (chloroplast)
   Genes: CRv4_Au5.s2.g8449.t1 [CRv4_Au5_DOT_s2_DOT_g8449_DOT_t1]

2. threonine synthase, EC 4.2.3.1
   H2O + O-Phospho-L-homoserine => Phosphate + L-Threonine  (chloroplast)
   Genes: CRv4_Au5.s10.g679.t1 [CRv4_Au5_DOT_s10_DOT_g679_DOT_t1]

3. threonine aldolase, EC 4.1.2.48, 4.1.2.5
   L-Threonine <=> Acetaldehyde + Glycine  (chloroplast)
   Genes: CRv4_Au5.s10.g124.t2 [CRv4_Au5_DOT_s10_DOT_g124_DOT_t2]

4. aspartate kinase, EC 2.7.2.4
   L-Aspartate + ATP => 4-Phospho-L-aspartate + ADP  (chloroplast)
   Genes: CRv4_Au5.s10.g807.t1 [CRv4_Au5_DOT_s10_DOT_g807_DOT_t1] or CRv4_Au5.s31.g11378.t1 [CRv4_Au5_DOT_s31_DOT_g11378_DOT_t1]

5. diaminopimelate decarboxylase, EC 4.1.1.20
   meso-2,6-Diaminoheptanedioate + H+ => CO2 + L-Lysine  (cytosol)
   Genes: CRv4_Au5.s1.g1969.t1 [CRv4_Au5_DOT_s1_DOT_g1969_DOT_t1]

6. dihydrodipicolinate synthase
   L-Aspartate 4-semialdehyde + Pyruvate => 2,3-Dihydrodipicolinate + 2 H2O + H+  (cytosol)
   Genes: CRv4_Au5.s2.g8946.t1 [CRv4_Au5_DOT_s2_DOT_g8946_DOT_t1]